# De Novo Triacylglycerol Biosynthesis TG(15:0/20:2(11Z,14Z)/20:1(11Z)) (SMP0159207)

Organism: Bos taurus
Category: Metabolite Pathway / Metabolic
Propagated by homology from SMP0032659

## Summary
A triglyceride (TG, triacylglycerol, TAG, or triacylglyceride) is an ester derived from glycerol and three fatty acids. Triglycerides are the main constituents of body fat in humans and other animals, as well as vegetable fat. They are also present in the blood to enable the bidirectional transference of adipose fat and blood glucose from the liver, and are a major component of human skin oils. (Wikipedia) De novo biosynthesis of triglycerides is also known as the phosphatidic acid pathway, and it is mainly associated with the liver and adipose tissue. All membrane-localized enzymes are coloured dark green in the image. First, dihydroxyacetone phosphate (or glycerone phosphate) from glycolysis is used by the cytosolic enzyme glycerol-3-phosphate dehydrogenase [NAD(+)] to synthesize sn-glycerol 3-phosphate. Second, the mitochondrial outer membrane enzyme glycerol-3-phosphate acyltransferase esterifies an acyl-group to the sn-1 position of sn-glycerol 3-phosphate to form 1-acyl-sn-glycerol 3-phosphate (lysophosphatidic acid or LPA). The next three steps are localized to the endoplasmic reticulum membrane. The enzyme 1-acyl-sn-glycerol-3-phosphate acyltransferase converts LPA into phosphatidic acid (1,2-diacyl-sn-glycerol 3-phosphate) by esterifying an acyl-group to the sn-2 position of the glycerol backbone. Next, magnesium-dependent phosphatidate phosphatase catalyzes the conversion of phosphatidic acid into diacylglycerol. Last, the enzyme diacylglycerol O-acyltransferase synthesizes triacylglycerol from diacylglycerol and a fatty acyl-CoA.

## Reactions among these elements
1. Dihydroxyacetone phosphate + NADH => Glycerol 3-phosphate + NAD; catalyst: Glycerol-3-phosphate dehydrogenase [NAD(+)], cytoplasmic (GPD1)
2. Pentadecanoyl-CoA + Glycerol 3-phosphate => Coenzyme A + LysoPA(15:0/0:0); catalyst: Glycerol-3-phosphate acyltransferase (GNPAT), glycerol-3-phosphate acyltransferase
3. LysoPA(15:0/0:0) + Eicosadienoyl-CoA => Coenzyme A + PA(15:0/20:2(11Z,14Z)); catalyst: 1-Acyl-sn-glycerol-3-phosphate acyltransferase (AGPAT1)
4. PA(15:0/20:2(11Z,14Z)) + Water => DG(15:0/20:2(11Z,14Z)/0:0) + Phosphate; catalyst: Phosphatidate phosphatase
5. DG(15:0/20:2(11Z,14Z)/0:0) + Gondoyl-CoA => TG(15:0/20:2(11Z,14Z)/20:1(11Z)) + Coenzyme A; catalyst: Diacylglycerol O-acyltransferase

## Proteins
Glycerol-3-phosphate dehydrogenase [NAD(+)], cytoplasmic (GPD1, Q5EA88)

## Metabolites
Coenzyme A; DG(15:0/20:2(11Z,14Z)/0:0); Dihydroxyacetone phosphate; Eicosadienoyl-CoA; Glycerol 3-phosphate; Gondoyl-CoA; Hydrogen Ion; LysoPA(15:0/0:0); NAD; NADH; PA(15:0/20:2(11Z,14Z)); Pentadecanoyl-CoA; Phosphate; TG(15:0/20:2(11Z,14Z)/20:1(11Z)); Water

## References
PMID 16305752, PMID 16276094, PMID 11860120, PMID 19393038, PMID 11827942, PMID 12077321